Published model iJN678: Thiamine metabolism
Organism: Synechocystis sp. PCC 6803
1 reaction and 1 gene.
The model file names no subsystems; reactions are grouped by the subsystem or pathway that their identifiers have in BiGG, VMH, KEGG or MetaCyc, so a group may be only a fragment of its pathway.

1. 4-amino-5-hydroxymethyl-2-methylpyrimidine synthetase (AHMMPS)
   5-amino-1-(5-phospho-D-ribosyl)imidazole + 2 H+ → 4-Amino-5-hydroxymethyl-2-methylpyrimidine + Glycolaldehyde + Phosphate  (cytosplasm)
   Genes: slr0118